Transport, Inner Membrane in an organism or community that the file does not name (part 3 of 3)
Subsystem of SRR9219846.asm1 (Gibbons-Lab/2021_microbiome_course_data), a genome-scale metabolic model of an organism or community that the file does not name. It holds 409 reactions and 331 genes.
The model file names no subsystems; reactions are grouped by the subsystem or pathway that their identifiers have in BiGG, VMH, KEGG or MetaCyc, so a group may be only a fragment of its pathway.

273. Phosphatidylglycerophosphate transport via ABC system (n-C14:1, periplasm)
   ATP [cytosol] + H2O [cytosol] + Phosphatidylglycerophosphate (ditetradec-7-enoyl, n-C14:1) [cytosol] -> ADP [cytosol] + H+ [cytosol] + Phosphatidylglycerophosphate (ditetradec-7-enoyl, n-C14:1) [periplasm] + Phosphate [cytosol]
   Genes: k141_20_6

274. Phosphatidylglycerophosphate transport via ABC system (n-C16:0, periplasm)
   ATP [cytosol] + H2O [cytosol] + Phosphatidylglycerophosphate (dihexadecanoyl, n-C16:0) [cytosol] -> ADP [cytosol] + H+ [cytosol] + Phosphatidylglycerophosphate (dihexadecanoyl, n-C16:0) [periplasm] + Phosphate [cytosol]
   Genes: k141_20_6

275. Phosphatidylglycerophosphate transport via ABC system (n-C16:1, periplasm)
   ATP [cytosol] + H2O [cytosol] + Phosphatidylglycerophosphate (dihexadec-9-enoyl, n-C16:1) [cytosol] -> ADP [cytosol] + H+ [cytosol] + Phosphatidylglycerophosphate (dihexadec-9-enoyl, n-C16:1) [periplasm] + Phosphate [cytosol]
   Genes: k141_20_6

276. Phosphatidylglycerophosphate transport via ABC system (n-C18:0, periplasm)
   ATP [cytosol] + H2O [cytosol] + Phosphatidylglycerophosphate (dioctadecanoyl, n-C18:0) [cytosol] -> ADP [cytosol] + H+ [cytosol] + Phosphatidylglycerophosphate (dioctadecanoyl, n-C18:0) [periplasm] + Phosphate [cytosol]
   Genes: k141_20_6

277. Phosphatidylglycerophosphate transport via ABC system (n-C18:1, periplasm)
   ATP [cytosol] + H2O [cytosol] + Phosphatidylglycerophosphate (dioctadec-11-enoyl, n-C18:1) [cytosol] -> ADP [cytosol] + H+ [cytosol] + Phosphatidylglycerophosphate (dioctadec-11-enoyl, n-C18:1) [periplasm] + Phosphate [cytosol]
   Genes: k141_20_6

278. Phosphate transport in via three Na+ symporter (periplasm)
   3 Sodium [periplasm] + Phosphate [periplasm] -> 3 Sodium [cytosol] + Phosphate [cytosol]
   Genes: k141_26_9

279. Pantothenate sodium symporter (periplasm)
   Sodium [periplasm] + (R)-Pantothenate [periplasm] -> Sodium [cytosol] + (R)-Pantothenate [cytosol]
   Genes: k141_130_9

280. Propanal transport via channel (periplasm)
   Propanal [cytosol] <-> Propanal [periplasm]

281. H+/Propionate symporter (periplasm)
   H+ [periplasm] + Propionate (n-C3:0) [periplasm] -> H+ [cytosol] + Propionate (n-C3:0) [cytosol]
   Genes: k141_37_137

282. Na+/Propionate symporter (periplasm)
   Sodium [periplasm] + Propionate (n-C3:0) [periplasm] -> Sodium [cytosol] + Propionate (n-C3:0) [cytosol]
   Genes: k141_251_118 or k141_37_137

283. 3-phenylpropionate transport via proton symport, reversible (periplasm)
   H+ [periplasm] + Phenylpropanoate [periplasm] -> H+ [cytosol] + Phenylpropanoate [cytosol]
   Genes: k141_261_15

284. L-Prolinylglycine (Pro-Gly) transport via ABC system (periplasm)
   ATP [cytosol] + H2O [cytosol] + L-Prolinylglycine [periplasm] -> ADP [cytosol] + H+ [cytosol] + Phosphate [cytosol] + L-Prolinylglycine [cytosol]
   Genes: k141_187_3 and k141_187_4 and k141_187_5 and k141_187_6 and k141_187_8

285. L-proline transport via ABC system (periplasm)
   ATP [cytosol] + H2O [cytosol] + L-Proline [periplasm] -> ADP [cytosol] + H+ [cytosol] + Phosphate [cytosol] + L-Proline [cytosol]
   Genes: k141_47_22 or (k141_89_10 and k141_89_11) or (k141_47_22 and k141_47_23 and k141_47_24) or (k141_85_113 and k141_85_114 and k141_85_115) or (k141_27_1 and k141_27_2 and k141_27_3 and k141_27_4)

286. L-proline reversible transport via proton symport (periplasm)
   H+ [periplasm] + L-Proline [periplasm] -> H+ [cytosol] + L-Proline [cytosol]
   Genes: k141_37_90 or k141_6_14

287. Na+/Proline-L symporter (periplasm)
   Sodium [periplasm] + L-Proline [periplasm] -> Sodium [cytosol] + L-Proline [cytosol]
   Genes: k141_251_118

288. Pseudouridine transport via permease
   Pseudouridine [periplasm] -> Pseudouridine [cytosol]
   Genes: k141_170_26

289. Putrescine transport via ABC system (periplasm), EC 3.6.3.31
   ATP [cytosol] + H2O [cytosol] + Putrescine [periplasm] -> ADP [cytosol] + H+ [cytosol] + Phosphate [cytosol] + Putrescine [cytosol]
   Genes: k141_4_30 or (k141_251_18 and k141_280_21) or (k141_4_29 and k141_4_30) or (k141_4_29 and k141_4_30 and k141_4_32) or (k141_251_18 and k141_251_19 and k141_251_20 and k141_251_21) or (k141_280_20 and k141_280_21 and k141_280_22 and k141_280_23) or (k141_4_29 and k141_4_30 and k141_4_31 and k141_4_32)

290. Putrescine/ornithine antiporter (periplasm)
   Ornithine [cytosol] + Putrescine [periplasm] <-> Ornithine [periplasm] + Putrescine [cytosol]
   Genes: k141_238_43

291. Arginine/ornithine antiporter (periplasm)
   L-Arginine [periplasm] + Ornithine [cytosol] <-> L-Arginine [cytosol] + Ornithine [periplasm]
   Genes: k141_165_7

292. Arginine/agmatine antiport (periplasm)
   Agmatine [cytosol] + L-Arginine [periplasm] <-> Agmatine [periplasm] + L-Arginine [cytosol]
   Genes: k141_37_85

293. L-arginine transport out via proton antiport (cytoplasm to periplasm)
   L-Arginine [cytosol] + H+ [periplasm] -> L-Arginine [periplasm] + H+ [cytosol]
   Genes: k141_146_1

294. L-arginine transport via ABC system (periplasm), EC 3.6.3.21
   L-Arginine [periplasm] + ATP [cytosol] + H2O [cytosol] -> ADP [cytosol] + L-Arginine [cytosol] + H+ [cytosol] + Phosphate [cytosol]
   Genes: (k141_270_14 and k141_27_1) or (k141_277_23 and k141_277_24 and k141_277_25) or (k141_277_21 and k141_277_23 and k141_277_24 and k141_277_25) or (k141_27_1 and k141_27_2 and k141_27_3 and k141_27_4) or (k141_280_13 and k141_280_14 and k141_280_15 and k141_280_16) or (k141_280_13 and k141_280_14 and k141_280_15 and k141_280_16 and k141_280_17)

295. L lysine transport in via proton symport  periplasm
   L-Arginine [periplasm] + H+ [periplasm] -> L-Arginine [cytosol] + H+ [cytosol]
   Genes: k141_213_24

296. Ornithine transport via ABC system (periplasm), EC 3.6.3.21
   ATP [cytosol] + H2O [cytosol] + Ornithine [periplasm] -> ADP [cytosol] + H+ [cytosol] + Ornithine [cytosol] + Phosphate [cytosol]
   Genes: (k141_277_23 and k141_277_24 and k141_277_25) or (k141_277_21 and k141_277_23 and k141_277_24 and k141_277_25) or (k141_277_24 and k141_277_25 and k141_280_15 and k141_280_17)

297. Putrescine transport in via proton symport
   H+ [periplasm] + Putrescine [periplasm] -> H+ [cytosol] + Putrescine [cytosol]
   Genes: k141_215_77 or k141_238_43 or k141_255_47

298. Pyridoxamine import
   Pyridoxamine [periplasm] -> Pyridoxamine [cytosol]

299. Pyridoxine import
   Pyridoxine [periplasm] -> Pyridoxine [cytosol]

300. Pyridoxal import
   Pyridoxal [periplasm] -> Pyridoxal [cytosol]

301. Pyruvate reversible transport via proton symport (periplasm)
   H+ [periplasm] + Pyruvate [periplasm] -> H+ [cytosol] + Pyruvate [cytosol]
   Genes: k141_37_137

302. Pyruvate transport via sodium symport
   Sodium [periplasm] + Pyruvate [periplasm] -> Sodium [cytosol] + Pyruvate [cytosol]
   Genes: k141_37_137

303. P methyltoluene passive diffusion
   P-methyltoluene [periplasm] -> P-methyltoluene [cytosol]

304. Quinateproton symport transport
   H+ [periplasm] + Quinate [periplasm] -> H+ [cytosol] + Quinate [cytosol]
   Genes: k141_241_21

305. D-ribose transport via ABC system (periplasm), EC 3.6.3.17
   ATP [cytosol] + H2O [cytosol] + D-Ribose [periplasm] -> ADP [cytosol] + H+ [cytosol] + Phosphate [cytosol] + D-Ribose [cytosol]
   Genes: k141_130_15 or (k141_216_21 and k141_216_22 and k141_216_24) or (k141_216_22 and k141_216_23 and k141_216_24) or (k141_261_26 and k141_74_4 and k141_74_5) or (k141_37_112 and k141_37_113 and k141_37_114) or (k141_74_2 and k141_74_3 and k141_74_4) or (k141_216_21 and k141_216_22 and k141_216_23 and k141_216_24) or (k141_74_2 and k141_74_3 and k141_74_4 and k141_74_5)

306. L-rhamnose transport via proton symport (periplasm)
   H+ [periplasm] + L-Rhamnose [periplasm] -> H+ [cytosol] + L-Rhamnose [cytosol]
   Genes: k141_230_8

307. Salmochelin S4 transport via ABC system periplasm
   ATP [cytosol] + H2O [cytosol] + Salmochelin-S4 [cytosol] -> ADP [cytosol] + H+ [cytosol] + Phosphate [cytosol] + Salmochelin-S4 [periplasm]
   Genes: k141_20_6 or k141_66_5

308. Salmochelin SX facilitated transport periplasm
   Salmochelin-SX [periplasm] <-> Salmochelin-SX [cytosol]

309. Shikimate transport in via proton symport (periplasm)
   H+ [periplasm] + Shikimate [periplasm] -> H+ [cytosol] + Shikimate [cytosol]
   Genes: k141_17_11 or k141_241_21 or k141_28_2

310. Sulfite transport via ABC system (periplasm)
   ATP [cytosol] + H2O [cytosol] + Sulfite [periplasm] -> ADP [cytosol] + H+ [cytosol] + Phosphate [cytosol] + Sulfite [cytosol]
   Genes: k141_230_19 and k141_288_19 and k141_288_20 and k141_288_21

311. Sulfate transport via sodium symport
   Sodium [periplasm] + Sulfate [periplasm] -> Sodium [cytosol] + Sulfate [cytosol]
   Genes: k141_277_41

312. Sulfoacetate transport via ABC system (periplasm)
   ATP [cytosol] + H2O [cytosol] + Sulfoacetate [periplasm] -> ADP [cytosol] + H+ [cytosol] + Phosphate [cytosol] + Sulfoacetate [cytosol]
   Genes: k141_20_28 or k141_224_21 or (k141_20_25 and k141_20_28) or (k141_20_26 and k141_224_21) or (k141_20_25 and k141_20_26 and k141_20_28) or (k141_224_20 and k141_224_21 and k141_224_22)

313. D-tartrate transport via proton symport (3 H) (periplasm)
   3 H+ [periplasm] + D-tartrate [periplasm] -> 3 H+ [cytosol] + D-tartrate [cytosol]
   Genes: k141_37_78

314. Taurine transport via ABC system (periplasm), EC 3.6.3.36
   ATP [cytosol] + H2O [cytosol] + Taurine [periplasm] -> ADP [cytosol] + H+ [cytosol] + Phosphate [cytosol] + Taurine [cytosol]
   Genes: k141_224_21 or (k141_20_26 and k141_224_21) or (k141_20_25 and k141_20_26 and k141_20_28) or (k141_224_20 and k141_224_21 and k141_224_22)

315. Thiocyanate transport via diffusion  periplasm to periplasm
   Thiocyanate [periplasm] <-> Thiocyanate [cytosol]
   Genes: none (spontaneous)

316. Thymidine transport in via proton symport (periplasm)
   H+ [periplasm] + Thymidine [periplasm] -> H+ [cytosol] + Thymidine [cytosol]
   Genes: k141_155_18 or k141_28_6

317. Thiamine transport via ABC system (periplasm)
   ATP [cytosol] + H2O [cytosol] + Thiamin [periplasm] -> ADP [cytosol] + H+ [cytosol] + Phosphate [cytosol] + Thiamin [cytosol]
   Genes: k141_295_43 and k141_295_44 and k141_295_45

318. Thymine transport out via proton antiport  periplasm
   H+ [periplasm] + Thymine [periplasm] -> H+ [cytosol] + Thymine [cytosol]
   Genes: k141_59_30

319. Trinitrotoluene transport via diffusion  periplasm to cytosol  irreversible
   2 4 6 Trinitrotoluene [periplasm] -> 2 4 6 Trinitrotoluene [cytosol]

320. Tetracycline transport
   H+ [periplasm] + Tetracycline [periplasm] -> H+ [cytosol] + Tetracycline [cytosol]

321. Uric acid transporter
   H+ [periplasm] + Urate [periplasm] -> H+ [cytosol] + Urate [cytosol]
   Genes: k141_146_38

322. Uracil transport in via proton symport (periplasm)
   H+ [periplasm] + Uracil [periplasm] -> H+ [cytosol] + Uracil [cytosol]
   Genes: k141_116_11 or k141_251_128 or k141_96_4

323. Urea transport via facilitate diffusion (periplasm)
   Urea [periplasm] <-> Urea [cytosol]
   Genes: k141_230_29

324. Uridine transport in via proton symport (periplasm)
   H+ [periplasm] + Uridine [periplasm] -> H+ [cytosol] + Uridine [cytosol]
   Genes: k141_155_18 or k141_28_6

325. Xanthine transport in via proton symport (periplasm)
   H+ [periplasm] + Xanthine [periplasm] -> H+ [cytosol] + Xanthine [cytosol]
   Genes: k141_116_11 or k141_146_38 or k141_96_4

326. Xanthosine transport via proton symport (periplasm)
   H+ [periplasm] + Xanthosine [periplasm] -> H+ [cytosol] + Xanthosine [cytosol]
   Genes: k141_288_3

327. L-xylulose transport in via proton symport (periplasm)
   H+ [periplasm] + L-Xylulose [periplasm] -> H+ [cytosol] + L-Xylulose [cytosol]
   Genes: k141_244_26 and k141_244_27 and k141_244_28

328. D-xylose transport via ABC system (periplasm)
   ATP [cytosol] + H2O [cytosol] + D-Xylose [periplasm] -> ADP [cytosol] + H+ [cytosol] + Phosphate [cytosol] + D-Xylose [cytosol]
   Genes: k141_187_32 and k141_244_37 and k141_74_3

329. D-xylose transport in via proton symport (periplasm)
   H+ [periplasm] + D-Xylose [periplasm] -> H+ [cytosol] + D-Xylose [cytosol]
   Genes: k141_226_2 or k141_28_30 or k141_90_66

330. 4-hydroxybenzoate transport out via antiporter
   4-Hydroxybenzoate [cytosol] + H+ [periplasm] -> 4-Hydroxybenzoate [periplasm] + H+ [cytosol]
   Genes: k141_130_33 and k141_130_34

331. UHBZ1t LPAREN pp RPAREN
   4-Hydroxybenzoate [periplasm] + H+ [periplasm] -> 4-Hydroxybenzoate [cytosol] + H+ [cytosol]
   Genes: k141_213_6

332. Autoinducer-2 ABC transporter
   ATP [cytosol] + H2O [cytosol] + (2R,4S)-2-methyl-2,3,3,4-tetrahydroxytetrahydrofuran [periplasm] -> ADP [cytosol] + H+ [cytosol] + (2R,4S)-2-methyl-2,3,3,4-tetrahydroxytetrahydrofuran [cytosol] + Phosphate [cytosol]
   Genes: k141_34_24 and k141_34_25 and k141_34_26 and k141_34_27

333. Quorum signal AI-2 exporter
   (2R,4S)-2-methyl-2,3,3,4-tetrahydroxytetrahydrofuran [cytosol] -> (2R,4S)-2-methyl-2,3,3,4-tetrahydroxytetrahydrofuran [periplasm]
   Genes: k141_165_11

334. L-alanine transport via ABC system (periplasm)
   L-Alanine [periplasm] + ATP [cytosol] + H2O [cytosol] -> ADP [cytosol] + L-Alanine [cytosol] + H+ [cytosol] + Phosphate [cytosol]
   Genes: (k141_85_113 and k141_85_114 and k141_85_115) or (k141_85_113 and k141_85_114 and k141_85_115 and k141_85_116 and k141_85_117) or (k141_85_113 and k141_85_114 and k141_85_115 and k141_85_116 and k141_85_119)

335. L-alanine export via facilited diffusion
   L-Alanine [cytosol] -> L-Alanine [periplasm]
   Genes: k141_47_13

336. L-alanine transport in via proton symport (periplasm)
   L-Alanine [periplasm] + H+ [periplasm] -> L-Alanine [cytosol] + H+ [cytosol]
   Genes: k141_25_12 or k141_37_70 or k141_99_31

337. L-alanine transport in via sodium symport (periplasm)
   L-Alanine [periplasm] + Sodium [periplasm] -> L-Alanine [cytosol] + Sodium [cytosol]
   Genes: k141_185_3

338. L-arabinose transport via ABC system (periplasm), EC 3.6.3.17
   L-Arabinose [periplasm] + ATP [cytosol] + H2O [cytosol] -> ADP [cytosol] + L-Arabinose [cytosol] + H+ [cytosol] + Phosphate [cytosol]
   Genes: k141_270_28 and k141_270_29 and k141_270_30

339. L-arabinose transport via proton antiport (periplasm)
   L-Arabinose [cytosol] + H+ [periplasm] -> L-Arabinose [periplasm] + H+ [cytosol]
   Genes: k141_34_39

340. L-arabinose transport via proton symport (periplasm)
   L-Arabinose [periplasm] + H+ [periplasm] -> L-Arabinose [cytosol] + H+ [cytosol]
   Genes: k141_90_66

341. Lysine/Cadaverine antiporter (periplasm)
   1,5-Diaminopentane [cytosol] + H+ [periplasm] + L-Lysine [periplasm] -> 1,5-Diaminopentane [periplasm] + H+ [cytosol] + L-Lysine [cytosol]
   Genes: k141_37_68

342. L-lysine transport out via proton antiport (cytoplasm to periplasm)
   H+ [periplasm] + L-Lysine [cytosol] -> H+ [cytosol] + L-Lysine [periplasm]
   Genes: k141_146_1 or k141_280_2

343. L-lysine transport via ABC system (periplasm), EC 3.6.3.21
   ATP [cytosol] + H2O [cytosol] + L-Lysine [periplasm] -> ADP [cytosol] + H+ [cytosol] + L-Lysine [cytosol] + Phosphate [cytosol]
   Genes: (k141_270_14 and k141_27_1) or (k141_277_23 and k141_277_24 and k141_277_25) or (k141_277_21 and k141_277_23 and k141_277_24 and k141_277_25) or (k141_277_21 and k141_277_23 and k141_27_1 and k141_280_16) or (k141_277_24 and k141_277_25 and k141_280_15 and k141_280_17)

344. L-lysine transport in via proton symport (periplasm)
   H+ [periplasm] + L-Lysine [periplasm] -> H+ [cytosol] + L-Lysine [cytosol]
   Genes: k141_213_24

345. Cadmium (Cd+2) transport out via proton antiport (periplasm)
   Cadmium [cytosol] + H+ [periplasm] + Potassium [periplasm] -> Cadmium [periplasm] + H+ [cytosol] + Potassium [cytosol]
   Genes: k141_186_7 or k141_280_130 or (k141_186_7 and k141_230_16)

346. Ammonium transport out via K+ antiport (periplasm)
   Potassium [cytosol] + Ammonium [periplasm] -> Potassium [periplasm] + Ammonium [cytosol]
   Genes: k141_66_8

347. Cobalt transport out via proton antiporter (periplasm)
   Co2+ [cytosol] + H+ [periplasm] + Potassium [periplasm] -> Co2+ [periplasm] + H+ [cytosol] + Potassium [cytosol]
   Genes: k141_186_7 or k141_280_130 or (k141_186_7 and k141_230_16)

348. Iron(II) transport out via antiport (periplasm)
   Fe2+ [cytosol] + H+ [periplasm] + Potassium [periplasm] -> Fe2+ [periplasm] + H+ [cytosol] + Potassium [cytosol]
   Genes: k141_186_7 or (k141_186_7 and k141_230_16)

349. Iron (II) transport via ABC system (GTP) (periplasm)
   Fe2+ [periplasm] + GTP [cytosol] + H2O [cytosol] -> Fe2+ [cytosol] + GDP [cytosol] + H+ [cytosol] + Phosphate [cytosol]
   Genes: k141_85_68

350. H+/K+ gastric/non-gastric P-ATPase and ABC ATPase (periplasm), EC 3.6.3.10, 3.6.3.12
   ATP [cytosol] + H2O [cytosol] + Potassium [periplasm] -> ADP [cytosol] + H+ [periplasm] + Potassium [cytosol] + Phosphate [cytosol]
   Genes: k141_238_48 and k141_238_49 and k141_238_50

351. Nickel transport out via antiport (periplasm)
   H+ [periplasm] + Potassium [periplasm] + Nickel [cytosol] -> H+ [cytosol] + Potassium [cytosol] + Nickel [periplasm]
   Genes: k141_186_7 or k141_280_130 or (k141_186_7 and k141_230_16)

352. Zinc transport out via antiport (periplasm)
   H+ [periplasm] + Potassium [periplasm] + Zinc [cytosol] -> H+ [cytosol] + Potassium [cytosol] + Zinc [periplasm]
   Genes: k141_186_7 or k141_280_130 or (k141_186_7 and k141_230_16)

353. D-carnitine transport via ABC system (periplasm)
   ATP [cytosol] + D-Carnitine [periplasm] + H2O [cytosol] -> ADP [cytosol] + D-Carnitine [cytosol] + H+ [cytosol] + Phosphate [cytosol]
   Genes: k141_47_22 and k141_47_23 and k141_47_24

354. L-carnitine/D-carnitine antiporter (periplasm)
   D-Carnitine [cytosol] + L-Carnitine [periplasm] -> D-Carnitine [periplasm] + L-Carnitine [cytosol]
   Genes: k141_295_71

355. D-carnitine outward transport (H+ antiport)
   D-Carnitine [periplasm] + H+ [periplasm] -> D-Carnitine [cytosol] + H+ [cytosol]
   Genes: k141_37_90

356. Chromate transport via ABC system (periplasm)
   ATP [cytosol] + Chromate [periplasm] + H2O [cytosol] -> ADP [cytosol] + Chromate [cytosol] + H+ [cytosol] + Phosphate [cytosol]
   Genes: k141_230_19 and k141_288_19 and k141_288_20 and k141_288_21

357. Chromate transport out via proton antiport (cytoplasm to periplasm)
   Chromate [cytosol] + H+ [periplasm] -> Chromate [periplasm] + H+ [cytosol]

358. L-cysteine export via ABC system (cytoplasm to periplasm), EC 3.6.3.21
   ATP [cytosol] + L-Cysteine [cytosol] + H2O [cytosol] -> ADP [cytosol] + L-Cysteine [periplasm] + H+ [cytosol] + Phosphate [cytosol]
   Genes: k141_227_11 and k141_227_12

359. L-cysteine uptake via ABC system (periplasm), EC 3.6.3.21
   ATP [cytosol] + L-Cysteine [periplasm] + H2O [cytosol] -> ADP [cytosol] + L-Cysteine [cytosol] + H+ [cytosol] + Phosphate [cytosol]
   Genes: k141_270_12 and k141_270_14 and k141_270_15

360. L-cysteine export via facilitated transport
   L-Cysteine [cytosol] -> L-Cysteine [periplasm]
   Genes: k141_261_59 or k141_34_50

361. D-arabinose transport via ABC system (periplasm)
   D Arabinose [periplasm] + ATP [cytosol] + H2O [cytosol] -> ADP [cytosol] + D Arabinose [cytosol] + H+ [cytosol] + Phosphate [cytosol]
   Genes: k141_270_28 and k141_270_29 and k141_270_30

362. D-arabinose transport via proton antiport (periplasm)
   D Arabinose [cytosol] + H+ [periplasm] -> D Arabinose [periplasm] + H+ [cytosol]
   Genes: k141_34_39

363. D-arabinose transport via proton symport (periplasm)
   D Arabinose [periplasm] + H+ [periplasm] -> D Arabinose [cytosol] + H+ [cytosol]
   Genes: k141_90_66

364. Formate transport via proton symport (uptake only, periplasm)
   Formate [periplasm] + H+ [periplasm] -> Formate [cytosol] + H+ [cytosol]
   Genes: k141_139_13 or k141_40_5 or k141_96_9

365. Formate transport via diffusion (cytoplasm to periplasm)
   Formate [cytosol] -> Formate [periplasm]
   Genes: k141_40_5 or k141_96_9

366. Oxalate:Formate antiporter (periplasm)
   Formate [cytosol] + Oxalate [periplasm] <-> Formate [periplasm] + Oxalate [cytosol]
   Genes: k141_187_10

367. Glycine transport in via proton symport (periplasm)
   Glycine [periplasm] + H+ [periplasm] -> Glycine [cytosol] + H+ [cytosol]
   Genes: k141_133_108 or k141_25_12 or k141_99_31

368. Glycine transport via facillitated diffusion
   Glycine [cytosol] <-> Glycine [periplasm]
   Genes: k141_230_29

369. Glycine transport in via sodium symport (periplasm)
   Glycine [periplasm] + Sodium [periplasm] -> Glycine [cytosol] + Sodium [cytosol]
   Genes: k141_185_3

370. Guanosine transport in via proton symport (periplasm)
   Guanosine [periplasm] + H+ [periplasm] -> Guanosine [cytosol] + H+ [cytosol]
   Genes: k141_28_6

371. Guanosine transport out via proton antiport (periplasm)
   Guanosine [cytosol] + H+ [periplasm] -> Guanosine [periplasm] + H+ [cytosol]
   Genes: k141_226_15

372. Glutathione export via ABC system (cytoplasm to periplasm)
   ATP [cytosol] + Reduced glutathione [cytosol] + H2O [cytosol] -> ADP [cytosol] + Reduced glutathione [periplasm] + H+ [cytosol] + Phosphate [cytosol]
   Genes: k141_66_6 or (k141_227_11 and k141_227_12)

373. Reduced glutathione via ABC system (periplasm)
   ATP [cytosol] + Reduced glutathione [periplasm] + H2O [cytosol] -> ADP [cytosol] + Reduced glutathione [cytosol] + H+ [cytosol] + Phosphate [cytosol]
   Genes: k141_280_47 and k141_280_48 and k141_280_49 and k141_280_50

374. L-isoleucine transport via ABC system (periplasm)
   ATP [cytosol] + H2O [cytosol] + L-Isoleucine [periplasm] -> ADP [cytosol] + H+ [cytosol] + L-Isoleucine [cytosol] + Phosphate [cytosol]
   Genes: (k141_27_1 and k141_27_2 and k141_27_3 and k141_27_4) or (k141_85_113 and k141_85_114 and k141_85_115 and k141_85_119) or (k141_85_113 and k141_85_114 and k141_85_115 and k141_85_116 and k141_85_117) or (k141_85_113 and k141_85_114 and k141_85_115 and k141_85_116 and k141_85_119)

375. L-isoleucine transport out via proton antiport (periplasm)
   H+ [periplasm] + L-Isoleucine [cytosol] -> H+ [cytosol] + L-Isoleucine [periplasm]
   Genes: k141_37_60

376. L-isoleucine reversible transport via proton symport (periplasm)
   H+ [periplasm] + L-Isoleucine [periplasm] -> H+ [cytosol] + L-Isoleucine [cytosol]
   Genes: k141_6_15

377. Inosine transport in via proton symport (periplasm)
   H+ [periplasm] + Inosine [periplasm] -> H+ [cytosol] + Inosine [cytosol]
   Genes: k141_155_18 or k141_288_3 or k141_28_6

378. Inosine transport out via proton antiport (perisplasm)
   H+ [periplasm] + Inosine [cytosol] -> H+ [cytosol] + Inosine [periplasm]
   Genes: k141_226_15

379. Lactose transport via proton aniport (periplasm)
   H+ [periplasm] + Lactose [cytosol] -> H+ [cytosol] + Lactose [periplasm]
   Genes: k141_170_20 or k141_34_39

380. Lactose transport via proton symport (periplasm)
   H+ [periplasm] + Lactose [periplasm] -> H+ [cytosol] + Lactose [cytosol]
   Genes: k141_224_2

381. L-leucine transport via ABC system (periplasm)
   ATP [cytosol] + H2O [cytosol] + L-Leucine [periplasm] -> ADP [cytosol] + H+ [cytosol] + L-Leucine [cytosol] + Phosphate [cytosol]
   Genes: (k141_85_113 and k141_85_114 and k141_85_115) or (k141_27_1 and k141_27_2 and k141_27_3 and k141_27_4) or (k141_85_113 and k141_85_114 and k141_85_115 and k141_85_116) or (k141_85_113 and k141_85_114 and k141_85_115 and k141_85_119) or (k141_85_113 and k141_85_114 and k141_85_115 and k141_85_116 and k141_85_117) or (k141_85_113 and k141_85_114 and k141_85_115 and k141_85_116 and k141_85_119)

382. L-leucine transport out via proton antiport (periplasm)
   H+ [periplasm] + L-Leucine [cytosol] -> H+ [cytosol] + L-Leucine [periplasm]
   Genes: k141_133_105 or k141_37_60

383. L-leucine reversible transport via proton symport (periplasm)
   H+ [periplasm] + L-Leucine [periplasm] -> H+ [cytosol] + L-Leucine [cytosol]
   Genes: k141_6_15

384. Melibiose transport in via symport (periplasm)
   H+ [periplasm] + Melibiose [periplasm] -> H+ [cytosol] + Melibiose [cytosol]
   Genes: k141_224_2 or k141_226_2 or k141_258_81

385. Melibiose transport in via antiport (periplasm)
   H+ [periplasm] + Melibiose [cytosol] -> H+ [cytosol] + Melibiose [periplasm]
   Genes: k141_34_39

386. L-methionine transport via ABC system (periplasm)
   ATP [cytosol] + H2O [cytosol] + L-Methionine [periplasm] -> ADP [cytosol] + H+ [cytosol] + L-Methionine [cytosol] + Phosphate [cytosol]
   Genes: (k141_9_14 and k141_9_15) or (k141_9_13 and k141_9_14 and k141_9_15) or (k141_27_1 and k141_27_2 and k141_27_3 and k141_27_4)

387. L-methionine tranport out via proton antiport (periplasm)
   H+ [periplasm] + L-Methionine [cytosol] -> H+ [cytosol] + L-Methionine [periplasm]
   Genes: k141_133_105 or k141_37_60

388. Manganese transport in via permease (no H+)
   Manganese [cytosol] -> Manganese [periplasm]
   Genes: k141_133_129

389. Manganese (Mn+2) transport in via proton symport (periplasm)
   H+ [periplasm] + Manganese [periplasm] -> H+ [cytosol] + Manganese [cytosol]
   Genes: k141_155_16 or (k141_291_3 and k141_291_4 and k141_291_5)

390. Protoheme transport via ABC system  periplasm to cytosol
   ATP [cytosol] + H2O [cytosol] + Protoheme [periplasm] -> ADP [cytosol] + H+ [cytosol] + Protoheme [cytosol] + Phosphate [cytosol]
   Genes: k141_127_10 and k141_127_11 and k141_127_6 and k141_79_2

391. Protoheme transport via ABC system (periplasm), EC 3.6.3.41
   ATP [cytosol] + H2O [cytosol] + Protoheme [cytosol] -> ADP [cytosol] + H+ [cytosol] + Protoheme [periplasm] + Phosphate [cytosol]
   Genes: (k141_123_10 and k141_123_11 and k141_123_9) or (k141_123_10 and k141_123_11 and k141_123_7 and k141_123_8 and k141_123_9)

392. L-phenylalanine reversible transport via proton symport (periplasm)
   H+ [periplasm] + L-Phenylalanine [periplasm] -> H+ [cytosol] + L-Phenylalanine [cytosol]
   Genes: k141_135_2 or k141_186_6 or k141_295_2 or k141_85_132

393. L-phenylalanine transport out (periplasm)
   L-Phenylalanine [cytosol] -> L-Phenylalanine [periplasm]
   Genes: k141_135_2

394. L-serine reversible transport via proton symport (periplasm)
   H+ [periplasm] + L-Serine [periplasm] -> H+ [cytosol] + L-Serine [cytosol]
   Genes: k141_219_21 or k141_90_18

395. L-serine export via facilitated transport
   L-Serine [cytosol] -> L-Serine [periplasm]
   Genes: k141_34_50

396. L-serine via sodium symport (periplasm)
   Sodium [periplasm] + L-Serine [periplasm] -> Sodium [cytosol] + L-Serine [cytosol]
   Genes: k141_239_9

397. Spermidine transport via ABC system (periplasm), EC 3.6.3.31
   ATP [cytosol] + H2O [cytosol] + Spermidine [periplasm] -> ADP [cytosol] + H+ [cytosol] + Phosphate [cytosol] + Spermidine [cytosol]
   Genes: (k141_251_18 and k141_280_21) or (k141_4_29 and k141_4_30) or (k141_4_29 and k141_4_30 and k141_4_32) or (k141_251_18 and k141_251_19 and k141_251_20 and k141_251_21) or (k141_4_29 and k141_4_30 and k141_4_31 and k141_4_32)

398. Spermidine transport out via proton antiport (periplasm)
   H+ [periplasm] + Spermidine [cytosol] -> H+ [cytosol] + Spermidine [periplasm]
   Genes: k141_165_12 and k141_165_13

399. L-threonine transport via ABC system (periplasm)
   ATP [cytosol] + H2O [cytosol] + L-Threonine [periplasm] -> ADP [cytosol] + H+ [cytosol] + Phosphate [cytosol] + L-Threonine [cytosol]
   Genes: (k141_85_113 and k141_85_114 and k141_85_115 and k141_85_116 and k141_85_117) or (k141_85_113 and k141_85_114 and k141_85_115 and k141_85_116 and k141_85_119)

400. L-threonine efflux transport via proton antiport (periplasm)
   H+ [periplasm] + L-Threonine [cytosol] -> H+ [cytosol] + L-Threonine [periplasm]
   Genes: k141_280_69 or k141_99_55

401. L-threonine reversible transport via proton symport (periplasm)
   H+ [periplasm] + L-Threonine [periplasm] -> H+ [cytosol] + L-Threonine [cytosol]
   Genes: k141_219_21

402. L-threonine  via sodium symport (periplasm)
   Sodium [periplasm] + L-Threonine [periplasm] -> Sodium [cytosol] + L-Threonine [cytosol]
   Genes: k141_239_9

403. L-tryptophan reversible transport via proton symport (periplasm)
   H+ [periplasm] + L-Tryptophan [periplasm] -> H+ [cytosol] + L-Tryptophan [cytosol]
   Genes: k141_135_2 or k141_212_38 or k141_279_60 or k141_295_2 or k141_85_132

404. L-tryptophan transport out (periplasm)
   L-Tryptophan [cytosol] -> L-Tryptophan [periplasm]
   Genes: k141_135_2

405. L-tyrosine reversible transport via proton symport (periplasm)
   H+ [periplasm] + L-Tyrosine [periplasm] -> H+ [cytosol] + L-Tyrosine [cytosol]
   Genes: k141_135_2 or k141_186_6 or k141_270_22 or k141_295_2 or k141_85_132

406. L-tyrosine transport out (periplasm)
   L-Tyrosine [cytosol] -> L-Tyrosine [periplasm]
   Genes: k141_135_2

407. L-valine transport via ABC system (periplasm)
   ATP [cytosol] + H2O [cytosol] + L-Valine [periplasm] -> ADP [cytosol] + H+ [cytosol] + Phosphate [cytosol] + L-Valine [cytosol]
   Genes: (k141_27_1 and k141_27_2 and k141_27_3 and k141_27_4) or (k141_85_113 and k141_85_114 and k141_85_115 and k141_85_119) or (k141_85_113 and k141_85_114 and k141_85_115 and k141_85_116 and k141_85_117) or (k141_85_113 and k141_85_114 and k141_85_115 and k141_85_116 and k141_85_119)

408. L-valine transport out via proton antiport (periplasm)
   H+ [periplasm] + L-Valine [cytosol] -> H+ [cytosol] + L-Valine [periplasm]
   Genes: k141_37_60 or (k141_47_26 and k141_47_27)

409. L-valine reversible transport via proton symport (periplasm)
   H+ [periplasm] + L-Valine [periplasm] -> H+ [cytosol] + L-Valine [cytosol]
   Genes: k141_6_15 or (k141_47_26 and k141_47_27)